A KEGG organism pathway
Organism: Polaromonas sp. Pch-P (Prokaryotes > Bacteria > Betaproteobacteria > Polaromonas)
The steps and any description are KEGG's general ones. This genome's genes are matched to them by orthology.

## Genes
* htpG (F7R28_05190): molecular chaperone HtpG [K04079]
* F7R28_02060: Hsp20 family protein [K13993]
* F7R28_02065: Hsp20 family protein [K13993]
* F7R28_16895: Hsp20 family protein [K13993]

This pathway is Protein processing in endoplasmic reticulum - Polaromonas sp. Pch-P.
KEGG pathway poo04141
Class: Genetic Information Processing > Folding, sorting and degradation
